Folate biosynthesis in Salinibacter ruber DSM 13855
Subsystem of KBase model GCF_000013045.1, a genome-scale metabolic model of Salinibacter ruber DSM 13855. It holds 16 reactions and 11 genes.
The model file names no subsystems; reactions are grouped by the subsystem or pathway that their identifiers have in BiGG, VMH, KEGG or MetaCyc, so a group may be only a fragment of its pathway.

reaction | equation | compartment | EC | gene rule | PMID
rxn01324_c0: Tetrahydrobiopterin:NADP+ oxidoreductase | NADP + Tetrahydrobiopterin <-> NADPH + H+ + 6-Lactoyl-5,6,7,8-tetrahydropterin | cytosol | 1.1.1.153 | SRU_2795 | -
rxn02985_c0: 6-Lactoyl-5,6,7,8-tetrahydropterin:NADP+ 2'-oxidoreductase | NADP + 6-Lactoyl-5,6,7,8-tetrahydropterin <-> NADPH + H+ + 6-Pyruvoyltetrahydropterin | cytosol | 1.1.1.153, 1.1.1.220 | SRU_2795 | -
rxn02986_c0: 2-amino-4-hydroxy-6-(erythro-1,2,3-trihydroxypropyl) dihydropteridine triphosphate lyase | 7,8-Dihydroneopterin 3'-triphosphate <-> Triphosphate + 6-Pyruvoyltetrahydropterin | cytosol | 4.2.3.12 | SRU_2793 | -
rxn01257_c0: chorismate:L-glutamine aminotransferase | L-Glutamine + Chorismate <-> L-Glutamate + ADC | cytosol | 2.6.1.85 | SRU_1665 or SRU_1665 or SRU_1685 | -
rxn01603_c0: 7,8-dihydropteroate:L-glutamate ligase (ADP-forming) | ATP + L-Glutamate + Dihydropteroate -> ADP + Phosphate + H+ + Dihydrofolate | cytosol | 6.3.2.12, 6.3.2.17 | SRU_2420 | -
rxn00689_c0: Tetrahydrofolate:L-glutamate gamma-ligase (ADP-forming) | ATP + L-Glutamate + Tetrahydrofolate -> ADP + Phosphate + H+ + THF-L-glutamate | cytosol | 6.3.2.17 | SRU_2420 | -
rxn03841_c0: 4-amino-4-deoxychorismate pyruvate-lyase | ADC -> Pyruvate + H+ + ABEE | cytosol | 4.1.3.38 | SRU_1685 | -
rxn02201_c0: 2-amino-4-hydroxy-6-hydroxymethyl-7,8-dihydropteridine-diphosphate:4-aminobenzoate 2-amino-4-hydroxydihydropteridine-6-methenyltransferase | ABEE + 2-Amino-4-hydroxy-6-hydroxymethyl-7-8-dihydropteridinediphosphate -> PPi + H+ + Dihydropteroate | cytosol | 2.5.1.15 | SRU_1947 | -
rxn02200_c0: 2-amino-4-hydroxy-6-hydroxymethyl-7,8-dihydropteridine:4-aminobenzoate 2-amino-4-hydroxydihydropteridine-6-methenyltransferase | ABEE + 6-hydroxymethyl dihydropterin <-> H2O + Dihydropteroate | cytosol | 2.5.1.15 | SRU_1947 | -
rxn00302_c0: GTP 8,9-hydrolase | H2O + GTP -> Formamidopyrimidine nucleoside triphosphate | cytosol | 3.5.4.16 | SRU_2794 | -
rxn03419_c0: formamidopyrimidine nucleoside triphosphate amidohydrolase | H2O + Formamidopyrimidine nucleoside triphosphate <-> Formate + H+ + 2,5-Diaminopyrimidine nucleoside triphosphate | cytosol | 3.5.4.16 | SRU_2794 | -
rxn03421_c0: 2,5-Diaminopyrimidine nucleoside triphosphate mutase | 2,5-Diaminopyrimidine nucleoside triphosphate <-> 2,5-Diamino-6-(5'-triphosphoryl-3',4'-trihydroxy-2'-oxopentyl)- amino-4-oxopyrimidine | cytosol | 3.5.4.16 | SRU_2794 | -
rxn03174_c0: 2-Amino-4-hydroxy-6-(erythro-1,2,3-trihydroxypropyl) dihydropteridine triphosphate hydrolase | 2,5-Diamino-6-(5'-triphosphoryl-3',4'-trihydroxy-2'-oxopentyl)- amino-4-oxopyrimidine -> H2O + 7,8-Dihydroneopterin 3'-triphosphate | cytosol | 3.5.4.16 | SRU_2794 | -
rxn03167_c0: 2-Amino-4-hydroxy-6-(erythro-1,2,3-trihydroxypropyl) dihydropteridine triphosphate phosphohydrolase (alkaline optimum) | 3 H2O + 7,8-Dihydroneopterin 3'-triphosphate -> 3 Phosphate + 3 H+ + Dihydroneopterin | cytosol | 3.1.3.1 | SRU_0238 and SRU_2450 | -
rxn02504_c0: 2-amino-4-hydroxy-6-(D-erythro-1,2,3-trihydroxypropyl)-7,8-dihydropteridine glycolaldehyde-lyase | Dihydroneopterin <-> Glycolaldehyde + 6-hydroxymethyl dihydropterin | cytosol | 4.1.2.25 | SRU_0761 | -
rxn02503_c0: ATP:2-amino-4-hydroxy-6-hydroxymethyl-7,8-dihydropteridine 6'-pyrophosphotransferase | ATP + 6-hydroxymethyl dihydropterin <-> AMP + H+ + 2-Amino-4-hydroxy-6-hydroxymethyl-7-8-dihydropteridinediphosphate | cytosol | 2.7.6.3 | SRU_0955 | -

Genes: SRU_1947, SRU_0761, SRU_2794, SRU_2795, SRU_0955, SRU_2793, SRU_0238, SRU_2450, SRU_1685, SRU_1665, SRU_2420